AGORA2 Mycobacterium abscessus M172: Naphthalene degradation
Organism: Mycobacterium abscessus M172
3 reactions and 2 genes.
Reactions are grouped by the subsystem they have in other AGORA2 strains.

reaction | equation | compartment | EC | gene rule | PMID
HSNOOX: salicylate,NADH:oxygen oxidoreductase | 4-Hydroxymethylsalicylate + 2 H+ + NADH + O2 => 4-Hydroxymethylcatechol + CO2 + H2O + NAD+ | cytoplasm | 1.14.13.1 | UUK_RS0123830 or UUK_RS0100030 | -
MCREAOOX: salicylate,NADH:oxygen oxidoreductase | 2 H+ + m-Cresotic acid + NADH + O2 => 4-Methylcatechol + CO2 + H2O + NAD+ | cytoplasm | 1.14.13.1 | UUK_RS0100030 or UUK_RS0123830 | -
SNOOX: salicylate,NADH:oxygen oxidoreductase | 3-Methylsalicylate + 2 H+ + NADH + O2 => 3-Methylcatechol + CO2 + H2O + NAD+ | cytoplasm | 1.14.13.1 | UUK_RS0100030 or UUK_RS0123830 | -